Reactions with no subsystem in Burkholderia cepacia ATCC 25416 (part 1 of 2)
Subsystem of KBase model GCF_001411495.1, a genome-scale metabolic model of Burkholderia cepacia ATCC 25416. It holds 232 reactions and 279 genes.

reaction | equation | compartment | EC | gene rule | PMID
FACOAL160(ISO) | ATP + CoA + fa6 → PPi + AMP + fa6coa | cytosol | 6.2.1.3 | APZ15_RS25040 and APZ15_RS04470 and APZ15_RS32510 and APZ15_RS11505 and APZ15_RS06310 and APZ15_RS04515 and APZ15_RS34380 and APZ15_RS30840 and APZ15_RS34320 and APZ15_RS37950 and APZ15_RS27900 and APZ15_RS00705 and APZ15_RS37370 | -
isohexadecanoyl-1-acylglycerol-3-phosphate O-acyltransferase | fa6coa + 1-isohexadecanoyl-sn-glycerol 3-phosphate → CoA + H+ + 1,2-diisohexadecanoyl-sn-glycerol 3-phosphate | cytosol | 2.3.1.51 | APZ15_RS10700 and APZ15_RS08050 | -
isohexadecanoyl-phosphatidate cytidylyltransferase | CTP + 1,2-diisohexadecanoyl-sn-glycerol 3-phosphate ⇌ PPi + H+ + CDP-1,2-diisohexadecanoylglycerol | cytosol | 2.7.7.41 | APZ15_RS10695 and APZ15_RS15040 | -
isohexadecanoyl-CDPdiacylglycerol-serine O-phosphatidyltransferase | L-Serine + CDP-1,2-diisohexadecanoylglycerol → CMP + 2 H+ + Diisohexadecanoylphosphatidylserine | cytosol | 2.7.8.8 | APZ15_RS16640 | -
isohexadecanoyl-phosphatidylserine decarboxylase | 2 H+ + Diisohexadecanoylphosphatidylserine ⇌ CO2 + Diisohexadecanoylphosphatidylethanolamine | cytosol | 4.1.1.65 | APZ15_RS16645 | -
isohexadecanoyl-CDPdiacylglycerol:sn-glycerol-3-phosphate 3-phosphatidyltransferase | Glycerol-3-phosphate + CDP-1,2-diisohexadecanoylglycerol ⇌ CMP + Diisohexadecanoylphosphatidylglycerophosphate | cytosol | 2.7.8.5 | APZ15_RS09425 and APZ15_RS10705 and APZ15_RS18430 | -
isohexadecanoyl-Phosphatidylglycerophosphate phosphohydrolase | H2O + Diisohexadecanoylphosphatidylglycerophosphate → Phosphate + H+ + Diisohexadecanoylphosphatidylglycerol | cytosol | 3.1.3.27 | APZ15_RS06700 | -
isohexadecanoyl-cardiolipin synthase | 2 Diisohexadecanoylphosphatidylglycerol ⇌ Glycerol + Isohexadecanoylcardiolipin (B. subtilis) | cytosol | - | APZ15_RS15135 and APZ15_RS01475 and APZ15_RS19820 | -
stearoyl-cardiolipin synthase | 2 Phosphatidylglycerol dioctadecanoyl ⇌ Glycerol + Stearoylcardiolipin (B. subtilis) | cytosol | - | APZ15_RS15135 and APZ15_RS01475 and APZ15_RS19820 | -
isoheptadecanoyl-cardiolipin synthase | 2 Diisoheptadecanoylphosphatidylglycerol ⇌ Glycerol + Isoheptadecanoylcardiolipin (B. subtilis) | cytosol | - | APZ15_RS01475 and APZ15_RS15135 and APZ15_RS19820 | -
anteisoheptadecanoyl-cardiolipin synthase | 2 Dianteisoheptadecanoylphosphatidylglycerol ⇌ Glycerol + Anteisoheptadecanoylcardiolipin (B. subtilis) | cytosol | - | APZ15_RS15135 and APZ15_RS01475 and APZ15_RS19820 | -
myristoyl-cardiolipin synthase | 2 Phosphatidylglycerol ditetradecanoyl ⇌ Glycerol + Myristoylcardiolipin (B. subtilis) | cytosol | - | APZ15_RS01475 and APZ15_RS15135 and APZ15_RS19820 | -
isopentadecanoyl-cardiolipin synthase | 2 Diisopentadecanoylphosphatidylglycerol ⇌ Glycerol + Isopentadecanoylcardiolipin (B. subtilis) | cytosol | - | APZ15_RS01475 and APZ15_RS15135 and APZ15_RS19820 | -
palmitoyl-cardiolipin synthase | 2 Phosphatidylglycerol dihexadecanoyl ⇌ Glycerol + Palmitoylcardiolipin (B. subtilis) | cytosol | - | APZ15_RS15135 and APZ15_RS01475 and APZ15_RS19820 | -
isotetradecanoyl-cardiolipin synthase | 2 Diisotetradecanoylphosphatidylglycerol ⇌ Glycerol + Isotetradecanoylcardiolipin (B. subtilis) | cytosol | - | APZ15_RS01475 and APZ15_RS15135 and APZ15_RS19820 | -
anteisopentadecanoyl-cardiolipin synthase | 2 Dianteisopentadecanoylphosphatidylglycerol ⇌ Glycerol + Anteisopentadecanoylcardiolipin (B. subtilis) | cytosol | - | APZ15_RS01475 and APZ15_RS15135 and APZ15_RS19820 | -
GramNegativeBiomass auto biomass | 35.5403 H2O + 40.1102 ATP + 0.00309647 NAD + 0.00309647 NADP + 0.00309647 CoA + 0.00309647 FAD + 0.00309647 Pyridoxal phosphate + 0.00309647 S-Adenosyl-L-methionine + 0.219088 L-Glutamate + 0.00309647 Heme + 0.00309647 Mn2+ + 0.50987 Glycine + 0.00309647 Zn2+ + 0.427934 L-Alanine + 0.135407 GTP + 0.285438 L-Lysine + 0.200831 L-Aspartate + 0.00309647 GSH + 0.00309647 Sulfate + 0.246697 L-Arginine + 0.0841036 CTP + 0.219088 L-Glutamine + 0.179456 L-Serine + 0.00309647 TPP + 0.00309647 Cu2+ + 0.127801 L-Methionine + 0.0908319 UTP + 0.00309647 Ca2+ + 0.0472019 L-Tryptophan + 0.154519 L-Phenylalanine + 0.120677 L-Tyrosine + 0.0761465 L-Cysteine + 0.00309647 Tetrahydrofolate + 0.00309647 Cl- + 0.375389 L-Leucine + 0.0107 dATP + 0.00309647 Putrescine + 0.0792636 L-Histidine + 0.184355 L-Proline + 0.200831 L-Asparagine + 0.00309647 Co2+ + 0.352233 L-Valine + 0.211073 L-Threonine + 0.00309647 Calomide + 0.00309647 10-Formyltetrahydrofolate + 0.00309647 K+ + 0.00309647 Riboflavin + 0.0213359 dGTP + 0.00309647 Mg + 0.00309647 Spermidine + 0.241799 L-Isoleucine + 0.00309647 5-Methyltetrahydrofolate + 0.0213359 dCTP + 0.0107 TTP + 0.00309647 Siroheme + 0.0250106 Bactoprenyl diphosphate + 0.00309647 Fe2+ + 0.00309647 fe3 + 0.00309647 ACP + 0.00309647 2-Demethylmenaquinone 8 + 0.0250106 core oligosaccharide lipid A + 0.00309647 Menaquinone 8 + 0.010648 phosphatidylethanolamine dioctadecanoyl + 0.010648 Phosphatidylglycerol dioctadecanoyl + 0.00309647 Ubiquinone-8 + 0.0250106 Peptidoglycan polymer (n subunits) + 0.010648 Diisoheptadecanoylphosphatidylethanolamine + 0.010648 Dianteisoheptadecanoylphosphatidylethanolamine + 0.010648 Diisoheptadecanoylphosphatidylglycerol + 0.010648 Dianteisoheptadecanoylphosphatidylglycerol + 0.010648 Stearoylcardiolipin (B. subtilis) + 0.010648 Isoheptadecanoylcardiolipin (B. subtilis) + 0.010648 Anteisoheptadecanoylcardiolipin (B. subtilis) + Protein biosynthesis + DNA replication + RNA transcription → 40 ADP + 39.9969 Phosphate + 0.48459 PPi + 40 H+ + 0.00309647 Dimethylbenzimidazole + 0.00309647 Cobinamide + Biomass + 0.00309647 apo-ACP + 0.0250106 Peptidoglycan polymer (n-1 subunits) | cytosol | - | - | -
Teichoic acid (glucose substituted) export | Prenol-45n teichoic acid-glucose substituted + Peptidoglycan polymer (n-1 subunits) ⇌ H+ + Undecaprenylphosphate + glycerol teichoic acid (n=45), linked, glucose substituted | cytosol | 3.6.3.40 | APZ15_RS08095 | -
Teichoic acid (unsubstituted) export | Prenol-45n teichoic acid + Peptidoglycan polymer (n-1 subunits) ⇌ H+ + Undecaprenylphosphate + glycerol teichoic acid (n=45), linked, unsubstituted | cytosol | 3.6.3.40 | APZ15_RS08095 | -
Teichoic acid (D-alanine substituted) export | Prenol-45n teichoic acid-alanine substituted + Peptidoglycan polymer (n-1 subunits) ⇌ H+ + Undecaprenylphosphate + glycerol teichoic acid (n=45), linked, D-ala substituted | cytosol | 3.6.3.40 | APZ15_RS08095 | -
Peptidoglycan subunit synthesis | Undecaprenyl-diphospho-N-acetylmuramoyl--N-acetylglucosamine-L-ala-D-glu-meso-2-6-diaminopimeloyl-D-ala-D-ala + Peptidoglycan polymer (n-1 subunits) ⇌ Bactoprenyl diphosphate + Peptidoglycan polymer (n subunits) | cytosol | - | APZ15_RS22260 and APZ15_RS23665 and APZ15_RS30340 and APZ15_RS14705 and APZ15_RS05530 and APZ15_RS32000 and APZ15_RS22810 | -
isohexadecanoyl-Diacylglycerol kinase | ATP + 1,2-Diisohexadecanoyl-sn-glycerol ⇌ ADP + 1,2-diisohexadecanoyl-sn-glycerol 3-phosphate | cytosol | 2.7.1.107 | APZ15_RS16695 | -
isohexadecanoyl-glycerol-3-phosphate O-acyltransferase | Glycerol-3-phosphate + fa6coa → CoA + 1-isohexadecanoyl-sn-glycerol 3-phosphate | cytosol | 2.3.1.15 | APZ15_RS09305 and APZ15_RS00695 | -
14-methyl-pentadecanoyl-ACP:[acyl-carrier-protein] transferase | CoA + 2 H+ + 14-methyl-pentadecanoyl-ACP ⇌ fa6coa + ACP | cytosol | 2.3.1.0 | APZ15_RS10085 and APZ15_RS09315 | -
[Acyl-carrier-protein] acetyltransferase | CoA + Myristoyl-ACP ⇌ Myristoyl-CoA + ACP | cytosol | - | APZ15_RS10085 and APZ15_RS09315 | -
myristoyl-glycerol-3-phosphate O-acyltransferase | Glycerol-3-phosphate + Myristoyl-CoA → CoA + 1-tetradecanoyl-sn-glycerol 3-phosphate | cytosol | 2.3.1.15 | APZ15_RS09305 and APZ15_RS00695 | -
myristoyl-1-acylglycerol-3-phosphate O-acyltransferase | H+ + Myristoyl-CoA + 1-tetradecanoyl-sn-glycerol 3-phosphate → CoA + 1,2-ditetradecanoyl-sn-glycerol 3-phosphate | cytosol | 2.3.1.51 | APZ15_RS10700 and APZ15_RS08050 | -
stearyl-ACP:[acyl-carrier-protein] transferase | CoA + H+ + Octodecanoyl-ACP ⇌ strcoa + ACP | cytosol | 2.3.1.3 | APZ15_RS10085 and APZ15_RS09315 | -
stearoyl-1-acylglycerol-3-phosphate O-acyltransferase | H+ + strcoa + 1-octadecanoyl-sn-glycerol 3-phosphate → CoA + 1,2-dioctadecanoyl-sn-glycerol 3-phosphate | cytosol | 2.3.1.51 | APZ15_RS10700 and APZ15_RS08050 | -
13-methyl-tetra-decanoyl-ACP:[acyl-carrier-protein] transferase | CoA + 2 H+ + 13-methyl-tetra-decanoyl-ACP ⇌ fa3coa + ACP | cytosol | 2.3.1.0 | APZ15_RS10085 and APZ15_RS09315 | -
isopentadecanoyl-glycerol-3-phosphate O-acyltransferase | Glycerol-3-phosphate + fa3coa → CoA + 1-isopentadecanoyl-sn-glycerol 3-phosphate | cytosol | 2.3.1.15 | APZ15_RS09305 and APZ15_RS00695 | -
isopentadecanoyl-1-acylglycerol-3-phosphate O-acyltransferase | fa3coa + 1-isopentadecanoyl-sn-glycerol 3-phosphate → CoA + H+ + 1,2-diisopentadecanoyl-sn-glycerol 3-phosphate | cytosol | 2.3.1.51 | APZ15_RS10700 and APZ15_RS08050 | -
isopentadecanoyl-Diacylglycerol kinase | ATP + 1,2-Diisopentadecanoyl-sn-glycerol ⇌ ADP + 1,2-diisopentadecanoyl-sn-glycerol 3-phosphate | cytosol | 2.7.1.107 | APZ15_RS16695 | -
isopentadecanoyl-phosphatidate cytidylyltransferase | CTP + 1,2-diisopentadecanoyl-sn-glycerol 3-phosphate ⇌ PPi + H+ + CDP-1,2-diisopentadecanoylglycerol | cytosol | 2.7.7.41 | APZ15_RS10695 and APZ15_RS15040 | -
isopentadecanoyl-CDPdiacylglycerol:sn-glycerol-3-phosphate 3-phosphatidyltransferase | Glycerol-3-phosphate + CDP-1,2-diisopentadecanoylglycerol ⇌ CMP + Diisopentadecanoylphosphatidylglycerophosphate | cytosol | 2.7.8.5 | APZ15_RS09425 and APZ15_RS10705 and APZ15_RS18430 | -
isopentadecanoyl-Phosphatidylglycerophosphate phosphohydrolase | H2O + Diisopentadecanoylphosphatidylglycerophosphate → Phosphate + H+ + Diisopentadecanoylphosphatidylglycerol | cytosol | 3.1.3.27 | APZ15_RS06700 | -
isopentadecanoyl-CDPdiacylglycerol-serine O-phosphatidyltransferase | L-Serine + CDP-1,2-diisopentadecanoylglycerol → CMP + 2 H+ + Diisopentadecanoylphosphatidylserine | cytosol | 2.7.8.8 | APZ15_RS16640 | -
isopentadecanoyl-phosphatidylserine decarboxylase | 2 H+ + Diisopentadecanoylphosphatidylserine ⇌ CO2 + Diisopentadecanoylphosphatidylethanolamine | cytosol | 4.1.1.65 | APZ15_RS16645 | -
2-methylbutanoyl-CoA:[acyl-carrier-protein] transferase | 2-Methylbutyryl-CoA + ACP ⇌ CoA + H+ + 2-methylbutyryl-ACP | cytosol | 2.3.1.0 | APZ15_RS10085 and APZ15_RS09315 | -
4-methyl-3-oxo-hexanoyl-ACP:malonyl-[acyl-carrier-protein] C-acyltransferase (decarboxylating) | Malonyl-acyl-carrierprotein- + 2-methylbutyryl-ACP → CO2 + ACP + 4-methyl-3-oxo-hexanoyl-ACP | cytosol | 2.3.1.0 | APZ15_RS21940 and APZ15_RS09330 and APZ15_RS09310 | -
2-methylpropionyl-CoA:[acyl-carrier-protein] transferase | Isobutyryl-CoA + ACP ⇌ CoA + H+ + isobutyryl-ACP | cytosol | 2.3.1.0 | APZ15_RS10085 and APZ15_RS09315 | -
2-methylpropionyl-ACP:malonyl-[acyl-carrier-protein] C-acyltransferase (decarboxylating) | Malonyl-acyl-carrierprotein- + isobutyryl-ACP → CO2 + ACP + 4-methyl-3-oxo-pentanoyl-ACP | cytosol | 2.3.1.0 | APZ15_RS09330 and APZ15_RS21940 and APZ15_RS09310 | -
14-methyl-hexa-decanoyl-ACP:[acyl-carrier-protein] transferase | CoA + 2 H+ + 14-methyl-hexa-decanoyl-ACP ⇌ fa12coa + ACP | cytosol | 2.3.1.0 | APZ15_RS10085 and APZ15_RS09315 | -
anteisoheptadecanoyl-1-acylglycerol-3-phosphate O-acyltransferase | fa12coa + 1-anteisoheptadecanoyl-sn-glycerol 3-phosphate → CoA + H+ + 1,2-dianteisoheptadecanoyl-sn-glycerol 3-phosphate | cytosol | 2.3.1.51 | APZ15_RS10700 and APZ15_RS08050 | -
anteisoheptadecanoyl-Diacylglycerol kinase | ATP + 1,2-Dianteisoheptadecanoyl-sn-glycerol ⇌ ADP + 1,2-dianteisoheptadecanoyl-sn-glycerol 3-phosphate | cytosol | 2.7.1.107 | APZ15_RS16695 | -
anteisoheptadecanoyl-phosphatidate cytidylyltransferase | CTP + 1,2-dianteisoheptadecanoyl-sn-glycerol 3-phosphate ⇌ PPi + H+ + CDP-1,2-dianteisoheptadecanoylglycerol | cytosol | 2.7.7.41 | APZ15_RS10695 and APZ15_RS15040 | -
anteisoheptadecanoyl-CDPdiacylglycerol-serine O-phosphatidyltransferase | L-Serine + CDP-1,2-dianteisoheptadecanoylglycerol → CMP + 2 H+ + Dianteisoheptadecanoylphosphatidylserine | cytosol | 2.7.8.8 | APZ15_RS16640 | -
anteisoheptadecanoyl-phosphatidylserine decarboxylase | 2 H+ + Dianteisoheptadecanoylphosphatidylserine ⇌ CO2 + Dianteisoheptadecanoylphosphatidylethanolamine | cytosol | 4.1.1.65 | APZ15_RS16645 | -
anteisoheptadecanoyl-CDPdiacylglycerol:sn-glycerol-3-phosphate 3-phosphatidyltransferase | Glycerol-3-phosphate + CDP-1,2-dianteisoheptadecanoylglycerol ⇌ CMP + Dianteisoheptadecanoylphosphatidylglycerophosphate | cytosol | 2.7.8.5 | APZ15_RS09425 and APZ15_RS10705 and APZ15_RS18430 | -
anteisoheptadecanoyl-Phosphatidylglycerophosphate phosphohydrolase | H2O + Dianteisoheptadecanoylphosphatidylglycerophosphate → Phosphate + H+ + Dianteisoheptadecanoylphosphatidylglycerol | cytosol | 3.1.3.27 | APZ15_RS06700 | -
anteisoheptadecanoyl-glycerol-3-phosphate O-acyltransferase | Glycerol-3-phosphate + fa12coa → CoA + 1-anteisoheptadecanoyl-sn-glycerol 3-phosphate | cytosol | 2.3.1.15 | APZ15_RS09305 and APZ15_RS00695 | -
12-methyl-tetra-decanoyl-ACP:[acyl-carrier-protein] transferase | CoA + 2 H+ + 12-methyl-tetra-decanoyl-ACP ⇌ fa4coa + ACP | cytosol | 2.3.1.0 | APZ15_RS10085 and APZ15_RS09315 | -
anteisopentadecanoyl-glycerol-3-phosphate O-acyltransferase | Glycerol-3-phosphate + fa4coa → CoA + 1-anteisopentadecanoyl-sn-glycerol 3-phosphate | cytosol | 2.3.1.15 | APZ15_RS09305 and APZ15_RS00695 | -
anteisopentadecanoyl-1-acylglycerol-3-phosphate O-acyltransferase | fa4coa + 1-anteisopentadecanoyl-sn-glycerol 3-phosphate → CoA + H+ + 1,2-dianteisopentadecanoyl-sn-glycerol 3-phosphate | cytosol | 2.3.1.51 | APZ15_RS10700 and APZ15_RS08050 | -
anteisopentadecanoyl-phosphatidate cytidylyltransferase | CTP + 1,2-dianteisopentadecanoyl-sn-glycerol 3-phosphate ⇌ PPi + H+ + CDP-1,2-dianteisopentadecanoylglycerol | cytosol | 2.7.7.41 | APZ15_RS10695 and APZ15_RS15040 | -
anteisopentadecanoyl-CDPdiacylglycerol-serine O-phosphatidyltransferase | L-Serine + CDP-1,2-dianteisopentadecanoylglycerol → CMP + 2 H+ + Dianteisopentadecanoylphosphatidylserine | cytosol | 2.7.8.8 | APZ15_RS16640 | -
anteisopentadecanoyl-phosphatidylserine decarboxylase | 2 H+ + Dianteisopentadecanoylphosphatidylserine ⇌ CO2 + Dianteisopentadecanoylphosphatidylethanolamine | cytosol | 4.1.1.65 | APZ15_RS16645 | -
anteisopentadecanoyl-CDPdiacylglycerol:sn-glycerol-3-phosphate 3-phosphatidyltransferase | Glycerol-3-phosphate + CDP-1,2-dianteisopentadecanoylglycerol ⇌ CMP + Dianteisopentadecanoylphosphatidylglycerophosphate | cytosol | 2.7.8.5 | APZ15_RS09425 and APZ15_RS18430 and APZ15_RS10705 | -
anteisopentadecanoyl-Phosphatidylglycerophosphate phosphohydrolase | H2O + Dianteisopentadecanoylphosphatidylglycerophosphate → Phosphate + H+ + Dianteisopentadecanoylphosphatidylglycerol | cytosol | 3.1.3.27 | APZ15_RS06700 | -
anteisopentadecanoyl-Diacylglycerol kinase | ATP + 1,2-Dianteisopentadecanoyl-sn-glycerol ⇌ ADP + 1,2-dianteisopentadecanoyl-sn-glycerol 3-phosphate | cytosol | 2.7.1.107 | APZ15_RS16695 | -
12-methyl-tridecanoyl-ACP:[acyl-carrier-protein] transferase | CoA + 2 H+ + 12-methyl-tridecanoyl-ACP ⇌ fa1coa + ACP | cytosol | 2.3.1.0 | APZ15_RS10085 and APZ15_RS09315 | -
isotetradecanoyl-1-acylglycerol-3-phosphate O-acyltransferase | fa1coa + 1-isotetradecanoyl-sn-glycerol 3-phosphate → CoA + H+ + 1,2-diisotetradecanoyl-sn-glycerol 3-phosphate | cytosol | 2.3.1.51 | APZ15_RS10700 and APZ15_RS08050 | -
isotetradecanoyl-phosphatidate cytidylyltransferase | CTP + 1,2-diisotetradecanoyl-sn-glycerol 3-phosphate ⇌ PPi + H+ + CDP-1,2-diisotetradecanoylglycerol | cytosol | 2.7.7.41 | APZ15_RS10695 and APZ15_RS15040 | -
isotetradecanoyl-CDPdiacylglycerol-serine O-phosphatidyltransferase | L-Serine + CDP-1,2-diisotetradecanoylglycerol → CMP + 2 H+ + Diisotetradecanoylphosphatidylserine | cytosol | 2.7.8.8 | APZ15_RS16640 | -
isotetradecanoyl-phosphatidylserine decarboxylase | 2 H+ + Diisotetradecanoylphosphatidylserine ⇌ CO2 + Diisotetradecanoylphosphatidylethanolamine | cytosol | 4.1.1.65 | APZ15_RS16645 | -
isotetradecanoyl-CDPdiacylglycerol:sn-glycerol-3-phosphate 3-phosphatidyltransferase | Glycerol-3-phosphate + CDP-1,2-diisotetradecanoylglycerol ⇌ CMP + Diisotetradecanoylphosphatidylglycerophosphate | cytosol | 2.7.8.5 | APZ15_RS09425 and APZ15_RS18430 and APZ15_RS10705 | -
isotetradecanoyl-Phosphatidylglycerophosphate phosphohydrolase | H2O + Diisotetradecanoylphosphatidylglycerophosphate → Phosphate + H+ + Diisotetradecanoylphosphatidylglycerol | cytosol | 3.1.3.27 | APZ15_RS06700 | -
isotetradecanoyl-Diacylglycerol kinase | ATP + 1,2-Diisotetradecanoyl-sn-glycerol ⇌ ADP + 1,2-diisotetradecanoyl-sn-glycerol 3-phosphate | cytosol | 2.7.1.107 | APZ15_RS16695 | -
isotetradecanoyl-glycerol-3-phosphate O-acyltransferase | Glycerol-3-phosphate + fa1coa → CoA + 1-isotetradecanoyl-sn-glycerol 3-phosphate | cytosol | 2.3.1.15 | APZ15_RS09305 and APZ15_RS00695 | -
15-methyl-hexa-decanoyl-ACP:[acyl-carrier-protein] transferase | CoA + 2 H+ + 15-methyl-hexa-decanoyl-ACP ⇌ fa11coa + ACP | cytosol | 2.3.1.0 | APZ15_RS10085 and APZ15_RS09315 | -
isoheptadecanoyl-glycerol-3-phosphate O-acyltransferase | Glycerol-3-phosphate + fa11coa → CoA + 1-isoheptadecanoyl-sn-glycerol 3-phosphate | cytosol | 2.3.1.15 | APZ15_RS09305 and APZ15_RS00695 | -
isoheptadecanoyl-1-acylglycerol-3-phosphate O-acyltransferase | fa11coa + 1-isoheptadecanoyl-sn-glycerol 3-phosphate → CoA + H+ + 1,2-diisoheptadecanoyl-sn-glycerol 3-phosphate | cytosol | 2.3.1.51 | APZ15_RS10700 and APZ15_RS08050 | -
isoheptadecanoyl-Diacylglycerol kinase | ATP + 1,2-Diisoheptadecanoyl-sn-glycerol ⇌ ADP + 1,2-diisoheptadecanoyl-sn-glycerol 3-phosphate | cytosol | 2.7.1.107 | APZ15_RS16695 | -
isoheptadecanoyl-phosphatidate cytidylyltransferase | CTP + 1,2-diisoheptadecanoyl-sn-glycerol 3-phosphate ⇌ PPi + H+ + CDP-1,2-diisoheptadecanoylglycerol | cytosol | 2.7.7.41 | APZ15_RS10695 and APZ15_RS15040 | -
isoheptadecanoyl-CDPdiacylglycerol-serine O-phosphatidyltransferase | L-Serine + CDP-1,2-diisoheptadecanoylglycerol → CMP + 2 H+ + Diisoheptadecanoylphosphatidylserine | cytosol | 2.7.8.8 | APZ15_RS16640 | -
isoheptadecanoyl-phosphatidylserine decarboxylase | 2 H+ + Diisoheptadecanoylphosphatidylserine ⇌ CO2 + Diisoheptadecanoylphosphatidylethanolamine | cytosol | 4.1.1.65 | APZ15_RS16645 | -
isoheptadecanoyl-CDPdiacylglycerol:sn-glycerol-3-phosphate 3-phosphatidyltransferase | Glycerol-3-phosphate + CDP-1,2-diisoheptadecanoylglycerol ⇌ CMP + Diisoheptadecanoylphosphatidylglycerophosphate | cytosol | 2.7.8.5 | APZ15_RS09425 and APZ15_RS18430 and APZ15_RS10705 | -
isoheptadecanoyl-Phosphatidylglycerophosphate phosphohydrolase | H2O + Diisoheptadecanoylphosphatidylglycerophosphate → Phosphate + H+ + Diisoheptadecanoylphosphatidylglycerol | cytosol | 3.1.3.27 | APZ15_RS06700 | -
3-methylbutanoyl-CoA:[acyl-carrier-protein] transferase | Isovaleryl-CoA + ACP ⇌ CoA + H+ + isovaleryl-ACP | cytosol | 2.3.1.0 | APZ15_RS10085 and APZ15_RS09315 | -
3-methylbutanoyl-ACP:malonyl-[acyl-carrier-protein] C-acyltransferase (decarboxylating) | Malonyl-acyl-carrierprotein- + isovaleryl-ACP → CO2 + ACP + 5-methyl-3-oxo-hexanoyl-ACP | cytosol | 2.3.1.0 | APZ15_RS09330 and APZ15_RS21940 and APZ15_RS09310 | -
5-methyl-3-oxo-hexanoyl-ACP:NADP+ oxidoreductase | NADPH + H+ + 5-methyl-3-oxo-hexanoyl-ACP ⇌ NADP + 5-methyl-3-hydroxy-hexanoyl-ACP | cytosol | 1.1.1.0 | APZ15_RS21260 and APZ15_RS37460 and APZ15_RS31085 and APZ15_RS34205 and APZ15_RS31375 and APZ15_RS35820 and APZ15_RS09320 and APZ15_RS37420 and APZ15_RS13255 and APZ15_RS37465 | -
5-methyl-3-hydroxy-hexanoyl-ACP hydro-lyase | 5-methyl-3-hydroxy-hexanoyl-ACP → H2O + 5-methyl-trans-hex-2-enoyl-ACP | cytosol | 4.2.1.0 | - | -
5-methyl-trans-hex-2-enoyl-ACP:NAD+ oxidoreductase (A-specific) | NADH + H+ + 5-methyl-trans-hex-2-enoyl-ACP → NAD + 5-methyl-hexanoyl-ACP | cytosol | 1.3.1.0 | APZ15_RS21870 | -
5-methyl-hexanoyl-ACP:malonyl-[acyl-carrier-protein] C-acyltransferase (decarboxylating) | Malonyl-acyl-carrierprotein- + 5-methyl-hexanoyl-ACP → CO2 + ACP + 7-methyl-3-oxo-octanoyl-ACP | cytosol | 2.3.1.0 | APZ15_RS09330 and APZ15_RS21940 and APZ15_RS09310 | -
7-methyl-3-oxo-octanoyl-ACP:NADP+ oxidoreductase | NADPH + H+ + 7-methyl-3-oxo-octanoyl-ACP ⇌ NADP + 7-methyl-3-hydroxy-octanoyl-ACP | cytosol | 1.1.1.0 | APZ15_RS21260 and APZ15_RS37460 and APZ15_RS31085 and APZ15_RS34205 and APZ15_RS35820 and APZ15_RS31375 and APZ15_RS09320 and APZ15_RS37420 and APZ15_RS13255 and APZ15_RS37465 | -
7-methyl-3-hydroxy-octanoyl-ACP hydro-lyase | 7-methyl-3-hydroxy-octanoyl-ACP → H2O + 7-methyl-trans-oct-2-enoyl-ACP | cytosol | 4.2.1.0 | - | -
7-methyl-trans-oct-2-enoyl-ACP:NAD+ oxidoreductase (A-specific) | NADH + H+ + 7-methyl-trans-oct-2-enoyl-ACP → NAD + 7-methyl-octanoyl-ACP | cytosol | 1.3.1.0 | APZ15_RS21870 | -
7-methyl-octanoyl-ACP:malonyl-[acyl-carrier-protein] C-acyltransferase (decarboxylating) | Malonyl-acyl-carrierprotein- + 7-methyl-octanoyl-ACP → CO2 + ACP + 9-methyl-3-oxo-decanoyl-ACP | cytosol | 2.3.1.0 | APZ15_RS21940 and APZ15_RS09330 and APZ15_RS09310 | -
9-methyl-3-oxo-decanoyl-ACP:NADP+ oxidoreductase | NADPH + H+ + 9-methyl-3-oxo-decanoyl-ACP ⇌ NADP + 9-methyl-3-hydroxy-decanoyl-ACP | cytosol | 1.1.1.0 | APZ15_RS21260 and APZ15_RS37460 and APZ15_RS31085 and APZ15_RS34205 and APZ15_RS35820 and APZ15_RS31375 and APZ15_RS09320 and APZ15_RS37420 and APZ15_RS13255 and APZ15_RS37465 | -
9-methyl-3-hydroxy-decanoyl-ACP hydro-lyase | 9-methyl-3-hydroxy-decanoyl-ACP → H2O + 9-methyl-trans-dec-2-enoyl-ACP | cytosol | 4.2.1.0 | - | -
9-methyl-trans-dec-2-enoyl-ACP:NAD+ oxidoreductase (A-specific) | NADH + H+ + 9-methyl-trans-dec-2-enoyl-ACP → NAD + 9-methyl-decanoyl-ACP | cytosol | 1.3.1.0 | APZ15_RS21870 | -
9-methyl-decanoyl-ACP:malonyl-[acyl-carrier-protein] C-acyltransferase (decarboxylating) | Malonyl-acyl-carrierprotein- + 9-methyl-decanoyl-ACP → CO2 + ACP + 11-methyl-3-oxo-dodecanoyl-ACP | cytosol | 2.3.1.0 | APZ15_RS09330 and APZ15_RS21940 and APZ15_RS09310 | -
11-methyl-3-oxo-dodecanoyl-ACP:NADP+ oxidoreductase | NADPH + H+ + 11-methyl-3-oxo-dodecanoyl-ACP ⇌ NADP + 11-methyl-3-hydroxy-dodecanoyl-ACP | cytosol | 1.1.1.0 | APZ15_RS37460 and APZ15_RS31085 and APZ15_RS34205 and APZ15_RS37465 and APZ15_RS09320 and APZ15_RS31375 and APZ15_RS37420 and APZ15_RS13255 and APZ15_RS35820 and APZ15_RS21260 | -
11-methyl-3-hydroxy-dodecanoyl-ACP hydro-lyase | 11-methyl-3-hydroxy-dodecanoyl-ACP → H2O + 11-methyl-trans-dodec-2-enoyl-ACP | cytosol | 4.2.1.0 | - | -
11-methyl-trans-dodec-2-enoyl-ACP:NAD+ oxidoreductase (A-specific) | NADH + H+ + 11-methyl-trans-dodec-2-enoyl-ACP → NAD + 11-methyl-dodecanoyl-ACP | cytosol | 1.3.1.0 | APZ15_RS21870 | -
11-methyl-dodecanoyl-ACP:malonyl-[acyl-carrier-protein] C-acyltransferase (decarboxylating) | Malonyl-acyl-carrierprotein- + 11-methyl-dodecanoyl-ACP → CO2 + ACP + 13-methyl-3-oxo-tetra-decanoyl-ACP | cytosol | 2.3.1.0 | APZ15_RS09330 and APZ15_RS21940 and APZ15_RS09310 | -
13-methyl-3-oxo-tetra-decanoyl-ACP:NADP+ oxidoreductase | NADPH + H+ + 13-methyl-3-oxo-tetra-decanoyl-ACP ⇌ NADP + 13-methyl-3-hydroxy-tetra-decanoyl-ACP | cytosol | 1.1.1.0 | APZ15_RS21260 and APZ15_RS37460 and APZ15_RS31085 and APZ15_RS34205 and APZ15_RS35820 and APZ15_RS31375 and APZ15_RS09320 and APZ15_RS37420 and APZ15_RS13255 and APZ15_RS37465 | -
13-methyl-3-hydroxy-tetra-decanoyl-ACP hydro-lyase | 13-methyl-3-hydroxy-tetra-decanoyl-ACP → H2O + 13-methyl-trans-tetra-dec-2-enoyl-ACP | cytosol | 4.2.1.0 | - | -
13-methyl-trans-tetra-dec-2-enoyl-ACP:NAD+ oxidoreductase (A-specific) | NADH + H+ + 13-methyl-trans-tetra-dec-2-enoyl-ACP → NAD + 13-methyl-tetra-decanoyl-ACP | cytosol | 1.3.1.0 | APZ15_RS21870 | -
13-methyl-tetra-decanoyl-ACP:malonyl-[acyl-carrier-protein] C-acyltransferase (decarboxylating) | Malonyl-acyl-carrierprotein- + 13-methyl-tetra-decanoyl-ACP → CO2 + ACP + 15-methyl-3-oxo-hexa-decanoyl-ACP | cytosol | 2.3.1.0 | APZ15_RS09330 and APZ15_RS21940 and APZ15_RS09310 | -
15-methyl-3-oxo-hexa-decanoyl-ACP:NADP+ oxidoreductase | NADPH + H+ + 15-methyl-3-oxo-hexa-decanoyl-ACP ⇌ NADP + 15-methyl-3-hydroxy-hexa-decanoyl-ACP | cytosol | 1.1.1.0 | APZ15_RS21260 and APZ15_RS37460 and APZ15_RS31085 and APZ15_RS34205 and APZ15_RS31375 and APZ15_RS35820 and APZ15_RS09320 and APZ15_RS37420 and APZ15_RS13255 and APZ15_RS37465 | -
15-methyl-3-hydroxy-hexa-decanoyl-ACP hydro-lyase | 15-methyl-3-hydroxy-hexa-decanoyl-ACP → H2O + 15-methyl-trans-hexa-dec-2-enoyl-ACP | cytosol | 4.2.1.0 | - | -
15-methyl-trans-hexa-dec-2-enoyl-ACP:NAD+ oxidoreductase (A-specific) | NADH + H+ + 15-methyl-trans-hexa-dec-2-enoyl-ACP → NAD + 15-methyl-hexa-decanoyl-ACP | cytosol | 1.3.1.0 | APZ15_RS21870 | -
4-methyl-3-oxo-pentanoyl-ACP:NADP+ oxidoreductase | NADPH + H+ + 4-methyl-3-oxo-pentanoyl-ACP ⇌ NADP + 4-methyl-3-hydroxy-pentanoyl-ACP | cytosol | 1.1.1.0 | APZ15_RS21260 and APZ15_RS37460 and APZ15_RS31085 and APZ15_RS34205 and APZ15_RS31375 and APZ15_RS35820 and APZ15_RS09320 and APZ15_RS37420 and APZ15_RS13255 and APZ15_RS37465 | -
4-methyl-3-oxo-hexanoyl-ACP:NADP+ oxidoreductase | NADPH + H+ + 4-methyl-3-oxo-hexanoyl-ACP ⇌ NADP + 4-methyl-3-hydroxy-hexanoyl-ACP | cytosol | 1.1.1.0 | APZ15_RS21260 and APZ15_RS37460 and APZ15_RS31085 and APZ15_RS34205 and APZ15_RS31375 and APZ15_RS09320 and APZ15_RS37465 and APZ15_RS35820 and APZ15_RS13255 and APZ15_RS37420 | -
4-methyl-3-hydroxy-hexanoyl-ACP hydro-lyase | 4-methyl-3-hydroxy-hexanoyl-ACP → H2O + 4-methyl-trans-hex-2-enoyl-ACP | cytosol | 4.2.1.0 | - | -
4-methyl-trans-hex-2-enoyl-ACP:NAD+ oxidoreductase (A-specific) | NADH + H+ + 4-methyl-trans-hex-2-enoyl-ACP → NAD + 4-methyl-hexanoyl-ACP | cytosol | 1.3.1.0 | APZ15_RS21870 | -
4-methyl-hexanoyl-ACP:malonyl-[acyl-carrier-protein] C-acyltransferase (decarboxylating) | Malonyl-acyl-carrierprotein- + 4-methyl-hexanoyl-ACP → CO2 + ACP + 6-methyl-3-oxo-octanoyl-ACP | cytosol | 2.3.1.0 | APZ15_RS21940 and APZ15_RS09330 and APZ15_RS09310 | -
6-methyl-3-oxo-octanoyl-ACP:NADP+ oxidoreductase | NADPH + H+ + 6-methyl-3-oxo-octanoyl-ACP ⇌ NADP + 6-methyl-3-hydroxy-octanoyl-ACP | cytosol | 1.1.1.0 | APZ15_RS21260 and APZ15_RS37460 and APZ15_RS31085 and APZ15_RS34205 and APZ15_RS35820 and APZ15_RS09320 and APZ15_RS31375 and APZ15_RS37465 and APZ15_RS13255 and APZ15_RS37420 | -
6-methyl-3-hydroxy-octanoyl-ACP hydro-lyase | 6-methyl-3-hydroxy-octanoyl-ACP → H2O + 6-methyl-trans-oct-2-enoyl-ACP | cytosol | 4.2.1.0 | - | -
6-methyl-trans-oct-2-enoyl-ACP:NAD+ oxidoreductase (A-specific) | NADH + H+ + 6-methyl-trans-oct-2-enoyl-ACP → NAD + 6-methyl-octanoyl-ACP | cytosol | 1.3.1.0 | APZ15_RS21870 | -
6-methyl-octanoyl-ACP:malonyl-[acyl-carrier-protein] C-acyltransferase (decarboxylating) | Malonyl-acyl-carrierprotein- + 6-methyl-octanoyl-ACP → CO2 + ACP + 8-methyl-3-oxo-decanoyl-ACP | cytosol | 2.3.1.0 | APZ15_RS21940 and APZ15_RS09330 and APZ15_RS09310 | -
8-methyl-3-oxo-decanoyl-ACP:NADP+ oxidoreductase | NADPH + H+ + 8-methyl-3-oxo-decanoyl-ACP ⇌ NADP + 8-methyl-3-hydroxy-decanoyl-ACP | cytosol | 1.1.1.0 | APZ15_RS21260 and APZ15_RS37460 and APZ15_RS31085 and APZ15_RS34205 and APZ15_RS35820 and APZ15_RS09320 and APZ15_RS31375 and APZ15_RS37465 and APZ15_RS13255 and APZ15_RS37420 | -